Phenylalanine, tyrosine and tryptophan biosynthesis - Streptococcus pneumoniae SPN994038 (serotype 3)
KEGG pathway spnm00400
Organism: Streptococcus pneumoniae SPN994038 (serotype 3) (Prokaryotes > Bacteria > Bacilli > Streptococcus)
Derived from the reference map by orthology, which does not show that the pathway is active here.
Class: Metabolism > Amino acid metabolism

Tryptophan biosynthesis, chorismate => tryptophan (module M00023, complete in this genome):
(1) Chorismate => Anthranilate. Chorismate + Ammonia <=> Anthranilate + Pyruvate + H2O (R00985, EC 4.1.3.27). Catalysed by anthranilate synthase component I: trpE (SPN994038_15910); anthranilate synthase component II: trpG (SPN994038_15900). Alternatively: Chorismate + L-Glutamine <=> Anthranilate + Pyruvate + L-Glutamate (R00986, EC 4.1.3.27). Catalysed by anthranilate synthase component I: trpE; anthranilate synthase component II: trpG.
(2) Anthranilate <=> N-(5-Phospho-D-ribosyl)anthranilate. N-(5-Phospho-D-ribosyl)anthranilate + Diphosphate <=> Anthranilate + 5-Phospho-alpha-D-ribose 1-diphosphate (R01073, EC 2.4.2.18). Catalysed by anthranilate phosphoribosyltransferase: trpD (SPN994038_15890).
(3) N-(5-Phospho-D-ribosyl)anthranilate <=> 1-(2-Carboxyphenylamino)-1-deoxy-D-ribulose 5-phosphate (R03509, EC 5.3.1.24). Catalysed by phosphoribosylanthranilate isomerase: trpF (SPN994038_15870).
(4) 1-(2-Carboxyphenylamino)-1-deoxy-D-ribulose 5-phosphate <=> Indoleglycerol phosphate. 1-(2-Carboxyphenylamino)-1-deoxy-D-ribulose 5-phosphate <=> Indoleglycerol phosphate + CO2 + H2O (R03508, EC 4.1.1.48). Catalysed by indole-3-glycerol phosphate synthase: trpC (SPN994038_15880).
(5) Indoleglycerol phosphate <=> L-Tryptophan. L-Serine + Indoleglycerol phosphate <=> L-Tryptophan + D-Glyceraldehyde 3-phosphate + H2O (R02722, EC 4.2.1.20). Catalysed by tryptophan synthase alpha chain: trpA (SPN994038_15850); tryptophan synthase beta chain: trpB (SPN994038_15860).

Shikimate pathway, phosphoenolpyruvate + erythrose-4P => chorismate (module M00022, partly present):
(1) Phosphoenolpyruvate + D-Erythrose 4-phosphate => 2-Dehydro-3-deoxy-D-arabino-heptonate 7-phosphate. Phosphoenolpyruvate + D-Erythrose 4-phosphate + H2O <=> 2-Dehydro-3-deoxy-D-arabino-heptonate 7-phosphate + Orthophosphate (R01826, EC 2.5.1.54). Catalysed by 3-deoxy-7-phosphoheptulonate synthase: aroF (SPN994038_14800), aroF1 (SPN994038_14810).
(2) 2-Dehydro-3-deoxy-D-arabino-heptonate 7-phosphate => 3-Dehydroquinate. 2-Dehydro-3-deoxy-D-arabino-heptonate 7-phosphate <=> 3-Dehydroquinate + Orthophosphate (R03083, EC 4.2.3.4). Catalysed by 3-dehydroquinate synthase: aroB (SPN994038_11950).
(3) 3-Dehydroquinate <=> 3-Dehydroshikimate. 3-Dehydroquinate <=> 3-Dehydroshikimate + H2O (R03084, EC 4.2.1.10). Catalysed by 3-dehydroquinate dehydratase I: aroD (SPN994038_11970).
(4) 3-Dehydroshikimate <=> Shikimate. Reaction R02413. No gene is listed for this step.
(5) Shikimate => Shikimate 3-phosphate. ATP + Shikimate <=> ADP + Shikimate 3-phosphate (R02412, EC 2.7.1.71). Catalysed by shikimate kinase: aroK (SPN994038_11900).
(6) Shikimate 3-phosphate <=> 5-O-(1-Carboxyvinyl)-3-phosphoshikimate. Phosphoenolpyruvate + Shikimate 3-phosphate <=> Orthophosphate + 5-O-(1-Carboxyvinyl)-3-phosphoshikimate (R03460, EC 2.5.1.19). Catalysed by 3-phosphoshikimate 1-carboxyvinyltransferase: aroA (SPN994038_11910).
(7) 5-O-(1-Carboxyvinyl)-3-phosphoshikimate => Chorismate. 5-O-(1-Carboxyvinyl)-3-phosphoshikimate <=> Chorismate + Orthophosphate (R01714, EC 4.2.3.5). Catalysed by chorismate synthase: aroF (SPN994038_11940).

Phenylalanine biosynthesis, chorismate => phenylpyruvate => phenylalanine (module M00024, partly present):
(1) Chorismate <=> Prephenate (R01715, EC 5.4.99.5). Catalysed by chorismate mutase: SPN994038_11490.
(2) Prephenate => Phenylpyruvate. Prephenate <=> Phenylpyruvate + H2O + CO2 (R01373, EC 4.2.1.51). Catalysed by prephenate dehydratase: pheA (SPN994038_11890).
(3) Phenylpyruvate <=> L-Phenylalanine. Reaction R00694. No gene is listed for this step.

Further reactions:
  Prephenate <=> 3-(4-Hydroxyphenyl)pyruvate. Prephenate + NAD+ <=> 3-(4-Hydroxyphenyl)pyruvate + CO2 + NADH + H+ (R01728, EC 1.3.1.12). Catalysed by prephenate dehydrogenase: tyrA (SPN994038_11930).
  L-Arogenate => L-Phenylalanine. L-Arogenate <=> L-Phenylalanine + H2O + CO2 (R00691, EC 4.2.1.51). Catalysed by prephenate dehydratase: pheA.
  Indoleglycerol phosphate <=> Indole. Indoleglycerol phosphate <=> Indole + D-Glyceraldehyde 3-phosphate (R02340, EC 4.2.1.20). Catalysed by tryptophan synthase alpha chain: trpA; tryptophan synthase beta chain: trpB.
  Indole => L-Tryptophan. L-Serine + Indole <=> L-Tryptophan + H2O (R00674, EC 4.2.1.20). Catalysed by tryptophan synthase alpha chain: trpA; tryptophan synthase beta chain: trpB.

Modules complete in this genome:
  Tryptophan biosynthesis, chorismate => tryptophan (M00023)
